PP2016-00593DR3_Data3Model_Photoautotrophy (Apolinario8/UC_projeto): Glycerolipid metabolism (part 3 of 4)
Organism: an organism or community that the file does not name
338 reactions and 33 genes.
The model file names no subsystems; reactions are grouped by the subsystem or pathway that their identifiers have in BiGG, VMH, KEGG or MetaCyc, so a group may be only a fragment of its pathway.

188. 1-octadecanoyl-sn-glycerol 3-phosphate O-acyltransferase ((9Z)-C18:1) (CoA substrate)
   1-octadecanoyl-sn-glycerol 3-phosphate + (9Z)-octadecenoyl-coa → Coenzyme A + 1-octadecanoyl,2-(9Z)-octadecenoyl-sn-glycerol 3-phosphate  (cytoplasm)
   Genes: maker_Scaffold_3256-snap-gene-0.9

189. phospholipid: diacylglycerol acyltransferase (18:1(9Z))
   1,2-Diacyl-sn-glycerol (1-hexadecanoyl,2-(11Z)-octadecenoyl, 16:0/18:1(11Z)) + 1-octadecanoyl,2-(9Z)-octadecenoyl-sn-glycerol 3-phosphate → 1-octadecanoyl-sn-glycerol 3-phosphate + Triacylglycerol (16:0/18:1(11Z)/18:1(9Z))  (cytoplasm)
   Genes: maker_Scaffold_112-augustus-gene-0.87

190. phospholipid: diacylglycerol acyltransferase (18:1(9Z))
   1,2-Diacyl-sn-glycerol (1-hexadecanoyl,2-(9Z)-octadecenoyl, 16:0/18:1(9Z)) + 1-octadecanoyl,2-(9Z)-octadecenoyl-sn-glycerol 3-phosphate → 1-octadecanoyl-sn-glycerol 3-phosphate + Triacylglycerol (16:0/18:1(9Z)/18:1(9Z))  (cytoplasm)
   Genes: maker_Scaffold_112-augustus-gene-0.87

191. phospholipid: diacylglycerol acyltransferase (18:1(9Z))
   1,2-Diacyl-sn-glycerol (1-octadecanoyl,2-(9Z)-octadecenoyl, 18:0/18:1(9Z)) + 1-octadecanoyl,2-(9Z)-octadecenoyl-sn-glycerol 3-phosphate → 1-octadecanoyl-sn-glycerol 3-phosphate + Triacylglycerol (18:0/18:1(9Z)/18:1(9Z))  (cytoplasm)
   Genes: maker_Scaffold_112-augustus-gene-0.87

192. phospholipid: diacylglycerol acyltransferase (18:1(9Z))
   1,2-Diacyl-sn-glycerol (1-(11Z)-octadecenoyl,2-(9Z)-octadecenoyl, 18:1(11Z)/18:1(9Z)) + 1-octadecanoyl,2-(9Z)-octadecenoyl-sn-glycerol 3-phosphate → 1-octadecanoyl-sn-glycerol 3-phosphate + Triacylglycerol (18:1(11Z)/18:1(9Z)/18:1(9Z))  (cytoplasm)
   Genes: maker_Scaffold_112-augustus-gene-0.87

193. phospholipid: diacylglycerol acyltransferase (18:1(9Z))
   1,2-Diacyl-sn-glycerol (1-(9Z)-octadecenoyl,2-(11Z)-octadecenoyl, 18:1(9Z)/18:1(11Z)) + 1-octadecanoyl,2-(9Z)-octadecenoyl-sn-glycerol 3-phosphate → 1-octadecanoyl-sn-glycerol 3-phosphate + Triacylglycerol (18:1(9Z)/18:1(11Z)/18:1(9Z))  (cytoplasm)
   Genes: maker_Scaffold_112-augustus-gene-0.87

194. phospholipid: diacylglycerol acyltransferase (18:1(9Z))
   1,2-Diacyl-sn-glycerol (1,2-di-(9Z)-octadecenoyl, 18:1(9Z)/18:1(9Z)) + 1-octadecanoyl,2-(9Z)-octadecenoyl-sn-glycerol 3-phosphate → 1-octadecanoyl-sn-glycerol 3-phosphate + Triacylglycerol (18:1(9Z)/18:1(9Z)/18:1(9Z))  (cytoplasm)
   Genes: maker_Scaffold_112-augustus-gene-0.87

195. phospholipid: diacylglycerol acyltransferase (18:1(9Z))
   1,2-Diacyl-sn-glycerol (1,2-di-(11Z)-octadecenoyl, 18:1(11Z)/18:1(11Z)) + 1-(11Z)-octadecenoyl,2-(9Z)-octadecenoyl-sn-glycerol 3-phosphate → 1-octadec-11-enoyl-sn-glycerol 3-phosphate + Triacylglycerol (18:1(11Z)/18:1(11Z)/18:1(9Z))  (cytoplasm)
   Genes: maker_Scaffold_112-augustus-gene-0.87

196. phospholipid: diacylglycerol acyltransferase (18:1(9Z))
   1,2-Diacyl-sn-glycerol (1,2-di-(11Z)-octadecenoyl, 18:1(11Z)/18:1(11Z)) + 1,2-di-(9Z)-octadecenoyl-sn-glycerol 3-phosphate → 1-octadec-9-enoyl-sn-glycerol 3-phosphate + Triacylglycerol (18:1(11Z)/18:1(11Z)/18:1(9Z))  (cytoplasm)
   Genes: maker_Scaffold_112-augustus-gene-0.87

197. phospholipid: diacylglycerol acyltransferase (18:1(9Z))
   1,2-Diacyl-sn-glycerol (1-(11Z)-octadecenoyl,2-(9Z)-octadecenoyl, 18:1(11Z)/18:1(9Z)) + 1-hexadecanoyl,2-(9Z)-octadecenoyl-sn-glycerol 3-phosphate → 1-hexadecanoyl-sn-glycerol 3-phosphate + Triacylglycerol (18:1(11Z)/18:1(9Z)/18:1(9Z))  (cytoplasm)
   Genes: maker_Scaffold_112-augustus-gene-0.87

198. phospholipid: diacylglycerol acyltransferase (18:1(9Z))
   1,2-Diacyl-sn-glycerol (1-(9Z)-octadecenoyl,2-(11Z)-octadecenoyl, 18:1(9Z)/18:1(11Z)) + 1-hexadecanoyl,2-(9Z)-octadecenoyl-sn-glycerol 3-phosphate → 1-hexadecanoyl-sn-glycerol 3-phosphate + Triacylglycerol (18:1(9Z)/18:1(11Z)/18:1(9Z))  (cytoplasm)
   Genes: maker_Scaffold_112-augustus-gene-0.87

199. phospholipid: diacylglycerol acyltransferase (18:1(9Z))
   1,2-Diacyl-sn-glycerol (1,2-di-(9Z)-octadecenoyl, 18:1(9Z)/18:1(9Z)) + 1-hexadecanoyl,2-(9Z)-octadecenoyl-sn-glycerol 3-phosphate → 1-hexadecanoyl-sn-glycerol 3-phosphate + Triacylglycerol (18:1(9Z)/18:1(9Z)/18:1(9Z))  (cytoplasm)
   Genes: maker_Scaffold_112-augustus-gene-0.87

200. phospholipid: diacylglycerol acyltransferase (18:1(11Z))
   1,2-Diacyl-sn-glycerol (1-hexadecanoyl,2-(9Z)-octadecenoyl, 16:0/18:1(9Z)) + 1-hexadecanoyl,2-(11Z)-octadecenoyl-sn-glycerol 3-phosphate → 1-hexadecanoyl-sn-glycerol 3-phosphate + Triacylglycerol (16:0/18:1(9Z)/18:1(11Z))  (cytoplasm)
   Genes: maker_Scaffold_112-augustus-gene-0.87

201. phospholipid: diacylglycerol acyltransferase (18:1(11Z))
   1,2-Diacyl-sn-glycerol (1-(11Z)-octadecenoyl,2-(9Z)-octadecenoyl, 18:1(11Z)/18:1(9Z)) + 1-hexadecanoyl,2-(11Z)-octadecenoyl-sn-glycerol 3-phosphate → 1-hexadecanoyl-sn-glycerol 3-phosphate + Triacylglycerol (18:1(11Z)/18:1(9Z)/18:1(11Z))  (cytoplasm)
   Genes: maker_Scaffold_112-augustus-gene-0.87

202. phospholipid: diacylglycerol acyltransferase (18:1(11Z))
   1,2-Diacyl-sn-glycerol (1-(9Z)-octadecenoyl,2-(11Z)-octadecenoyl, 18:1(9Z)/18:1(11Z)) + 1-hexadecanoyl,2-(11Z)-octadecenoyl-sn-glycerol 3-phosphate → 1-hexadecanoyl-sn-glycerol 3-phosphate + Triacylglycerol (18:1(9Z)/18:1(11Z)/18:1(11Z))  (cytoplasm)
   Genes: maker_Scaffold_112-augustus-gene-0.87

203. phospholipid: diacylglycerol acyltransferase (18:1(11Z))
   1,2-Diacyl-sn-glycerol (1,2-di-(9Z)-octadecenoyl, 18:1(9Z)/18:1(9Z)) + 1-hexadecanoyl,2-(11Z)-octadecenoyl-sn-glycerol 3-phosphate → 1-hexadecanoyl-sn-glycerol 3-phosphate + Triacylglycerol (18:1(9Z)/18:1(9Z)/18:1(11Z))  (cytoplasm)
   Genes: maker_Scaffold_112-augustus-gene-0.87

204. phospholipid: diacylglycerol acyltransferase (18:1(11Z))
   1,2-Diacyl-sn-glycerol (1-octadecanoyl,2-(9Z)-octadecenoyl, 18:0/18:1(9Z)) + 1-(11Z)-octadecenoyl,2-(11Z)-octadecenoyl-sn-glycerol 3-phosphate → 1-octadec-11-enoyl-sn-glycerol 3-phosphate + Triacylglycerol (18:0/18:1(9Z)/18:1(11Z))  (cytoplasm)
   Genes: maker_Scaffold_112-augustus-gene-0.87

205. phospholipid: diacylglycerol acyltransferase (18:1(11Z))
   1,2-Diacyl-sn-glycerol (1-octadecanoyl,2-(9Z)-octadecenoyl, 18:0/18:1(9Z)) + 1-(9Z)-octadecenoyl,2-(11Z)-octadecenoyl-sn-glycerol 3-phosphate → 1-octadec-9-enoyl-sn-glycerol 3-phosphate + Triacylglycerol (18:0/18:1(9Z)/18:1(11Z))  (cytoplasm)
   Genes: maker_Scaffold_112-augustus-gene-0.87

206. phospholipid: diacylglycerol acyltransferase (18:1(9Z))
   1,2-Diacyl-sn-glycerol (1-octadecanoyl,2-(9Z)-octadecenoyl, 18:0/18:1(9Z)) + 1-(11Z)-octadecenoyl,2-(9Z)-octadecenoyl-sn-glycerol 3-phosphate → 1-octadec-11-enoyl-sn-glycerol 3-phosphate + Triacylglycerol (18:0/18:1(9Z)/18:1(9Z))  (cytoplasm)
   Genes: maker_Scaffold_112-augustus-gene-0.87

207. phospholipid: diacylglycerol acyltransferase (18:1(9Z))
   1,2-Diacyl-sn-glycerol (1-(11Z)-octadecenoyl,2-(9Z)-octadecenoyl, 18:1(11Z)/18:1(9Z)) + 1,2-di-(9Z)-octadecenoyl-sn-glycerol 3-phosphate → 1-octadec-9-enoyl-sn-glycerol 3-phosphate + Triacylglycerol (18:1(11Z)/18:1(9Z)/18:1(9Z))  (cytoplasm)
   Genes: maker_Scaffold_112-augustus-gene-0.87

208. phospholipid: diacylglycerol acyltransferase (18:1(9Z))
   1,2-Diacyl-sn-glycerol (1-(9Z)-octadecenoyl,2-(11Z)-octadecenoyl, 18:1(9Z)/18:1(11Z)) + 1,2-di-(9Z)-octadecenoyl-sn-glycerol 3-phosphate → 1-octadec-9-enoyl-sn-glycerol 3-phosphate + Triacylglycerol (18:1(9Z)/18:1(11Z)/18:1(9Z))  (cytoplasm)
   Genes: maker_Scaffold_112-augustus-gene-0.87

209. phospholipid: diacylglycerol acyltransferase (18:1(9Z))
   1,2-Diacyl-sn-glycerol (1,2-di-(9Z)-octadecenoyl, 18:1(9Z)/18:1(9Z)) + 1,2-di-(9Z)-octadecenoyl-sn-glycerol 3-phosphate → 1-octadec-9-enoyl-sn-glycerol 3-phosphate + Triacylglycerol (18:1(9Z)/18:1(9Z)/18:1(9Z))  (cytoplasm)
   Genes: maker_Scaffold_112-augustus-gene-0.87

210. phospholipid: diacylglycerol acyltransferase (16:0)
   1,2-Diacyl-sn-glycerol (1,2-di-(9Z)-octadecenoyl, 18:1(9Z)/18:1(9Z)) + 1-(11Z)-octadecenoyl,2-hexadecanoyl-sn-glycerol 3-phosphate → 1-octadec-11-enoyl-sn-glycerol 3-phosphate + Triacylglycerol (18:1(9Z)/18:1(9Z)/16:0)  (cytoplasm)
   Genes: maker_Scaffold_112-augustus-gene-0.87

211. phospholipid: diacylglycerol acyltransferase (16:0)
   1,2-Diacyl-sn-glycerol (1,2-di-(9Z)-octadecenoyl, 18:1(9Z)/18:1(9Z)) + 1-(9Z)-octadecenoyl,2-hexadecanoyl-sn-glycerol 3-phosphate → 1-octadec-9-enoyl-sn-glycerol 3-phosphate + Triacylglycerol (18:1(9Z)/18:1(9Z)/16:0)  (cytoplasm)
   Genes: maker_Scaffold_112-augustus-gene-0.87

212. phospholipid: diacylglycerol acyltransferase (18:1(11Z))
   1,2-Diacyl-sn-glycerol (1,2-di-(9Z)-octadecenoyl, 18:1(9Z)/18:1(9Z)) + 1-(11Z)-octadecenoyl,2-(11Z)-octadecenoyl-sn-glycerol 3-phosphate → 1-octadec-11-enoyl-sn-glycerol 3-phosphate + Triacylglycerol (18:1(9Z)/18:1(9Z)/18:1(11Z))  (cytoplasm)
   Genes: maker_Scaffold_112-augustus-gene-0.87

213. phospholipid: diacylglycerol acyltransferase (18:1(11Z))
   1,2-Diacyl-sn-glycerol (1,2-di-(9Z)-octadecenoyl, 18:1(9Z)/18:1(9Z)) + 1-(9Z)-octadecenoyl,2-(11Z)-octadecenoyl-sn-glycerol 3-phosphate → 1-octadec-9-enoyl-sn-glycerol 3-phosphate + Triacylglycerol (18:1(9Z)/18:1(9Z)/18:1(11Z))  (cytoplasm)
   Genes: maker_Scaffold_112-augustus-gene-0.87

214. phospholipid: diacylglycerol acyltransferase (18:1(9Z))
   1,2-Diacyl-sn-glycerol (1,2-di-(9Z)-octadecenoyl, 18:1(9Z)/18:1(9Z)) + 1-(11Z)-octadecenoyl,2-(9Z)-octadecenoyl-sn-glycerol 3-phosphate → 1-octadec-11-enoyl-sn-glycerol 3-phosphate + Triacylglycerol (18:1(9Z)/18:1(9Z)/18:1(9Z))  (cytoplasm)
   Genes: maker_Scaffold_112-augustus-gene-0.87

215. phospholipid: diacylglycerol acyltransferase (18:1(11Z))
   1,2-Diacyl-sn-glycerol (1-hexadecanoyl,2-(9Z)-octadecenoyl, 16:0/18:1(9Z)) + 1-(11Z)-octadecenoyl,2-(11Z)-octadecenoyl-sn-glycerol 3-phosphate → 1-octadec-11-enoyl-sn-glycerol 3-phosphate + Triacylglycerol (16:0/18:1(9Z)/18:1(11Z))  (cytoplasm)
   Genes: maker_Scaffold_112-augustus-gene-0.87

216. phospholipid: diacylglycerol acyltransferase (18:1(11Z))
   1,2-Diacyl-sn-glycerol (1-hexadecanoyl,2-(9Z)-octadecenoyl, 16:0/18:1(9Z)) + 1-(9Z)-octadecenoyl,2-(11Z)-octadecenoyl-sn-glycerol 3-phosphate → 1-octadec-9-enoyl-sn-glycerol 3-phosphate + Triacylglycerol (16:0/18:1(9Z)/18:1(11Z))  (cytoplasm)
   Genes: maker_Scaffold_112-augustus-gene-0.87

217. phospholipid: diacylglycerol acyltransferase (18:1(9Z))
   1,2-Diacyl-sn-glycerol (1-(11Z)-octadecenoyl,2-(9Z)-octadecenoyl, 18:1(11Z)/18:1(9Z)) + 1-(11Z)-octadecenoyl,2-(9Z)-octadecenoyl-sn-glycerol 3-phosphate → 1-octadec-11-enoyl-sn-glycerol 3-phosphate + Triacylglycerol (18:1(11Z)/18:1(9Z)/18:1(9Z))  (cytoplasm)
   Genes: maker_Scaffold_112-augustus-gene-0.87

218. phospholipid: diacylglycerol acyltransferase (18:1(9Z))
   1,2-Diacyl-sn-glycerol (1-(9Z)-octadecenoyl,2-(11Z)-octadecenoyl, 18:1(9Z)/18:1(11Z)) + 1-(11Z)-octadecenoyl,2-(9Z)-octadecenoyl-sn-glycerol 3-phosphate → 1-octadec-11-enoyl-sn-glycerol 3-phosphate + Triacylglycerol (18:1(9Z)/18:1(11Z)/18:1(9Z))  (cytoplasm)
   Genes: maker_Scaffold_112-augustus-gene-0.87

219. phospholipid: diacylglycerol acyltransferase (16:0)
   1,2-Diacyl-sn-glycerol (1-(11Z)-octadecenoyl,2-(9Z)-octadecenoyl, 18:1(11Z)/18:1(9Z)) + 1-(11Z)-octadecenoyl,2-hexadecanoyl-sn-glycerol 3-phosphate → 1-octadec-11-enoyl-sn-glycerol 3-phosphate + Triacylglycerol (18:1(11Z)/18:1(9Z)/16:0)  (cytoplasm)
   Genes: maker_Scaffold_112-augustus-gene-0.87

220. phospholipid: diacylglycerol acyltransferase (16:0)
   1,2-Diacyl-sn-glycerol (1-(11Z)-octadecenoyl,2-(9Z)-octadecenoyl, 18:1(11Z)/18:1(9Z)) + 1-(9Z)-octadecenoyl,2-hexadecanoyl-sn-glycerol 3-phosphate → 1-octadec-9-enoyl-sn-glycerol 3-phosphate + Triacylglycerol (18:1(11Z)/18:1(9Z)/16:0)  (cytoplasm)
   Genes: maker_Scaffold_112-augustus-gene-0.87

221. phospholipid: diacylglycerol acyltransferase (18:1(11Z))
   1,2-Diacyl-sn-glycerol (1-(11Z)-octadecenoyl,2-(9Z)-octadecenoyl, 18:1(11Z)/18:1(9Z)) + 1-(11Z)-octadecenoyl,2-(11Z)-octadecenoyl-sn-glycerol 3-phosphate → 1-octadec-11-enoyl-sn-glycerol 3-phosphate + Triacylglycerol (18:1(11Z)/18:1(9Z)/18:1(11Z))  (cytoplasm)
   Genes: maker_Scaffold_112-augustus-gene-0.87

222. phospholipid: diacylglycerol acyltransferase (18:1(11Z))
   1,2-Diacyl-sn-glycerol (1-(11Z)-octadecenoyl,2-(9Z)-octadecenoyl, 18:1(11Z)/18:1(9Z)) + 1-(9Z)-octadecenoyl,2-(11Z)-octadecenoyl-sn-glycerol 3-phosphate → 1-octadec-9-enoyl-sn-glycerol 3-phosphate + Triacylglycerol (18:1(11Z)/18:1(9Z)/18:1(11Z))  (cytoplasm)
   Genes: maker_Scaffold_112-augustus-gene-0.87

223. phospholipid: diacylglycerol acyltransferase (18:1(11Z))
   1,2-Diacyl-sn-glycerol (1-(9Z)-octadecenoyl,2-(11Z)-octadecenoyl, 18:1(9Z)/18:1(11Z)) + 1-(11Z)-octadecenoyl,2-(11Z)-octadecenoyl-sn-glycerol 3-phosphate → 1-octadec-11-enoyl-sn-glycerol 3-phosphate + Triacylglycerol (18:1(9Z)/18:1(11Z)/18:1(11Z))  (cytoplasm)
   Genes: maker_Scaffold_112-augustus-gene-0.87

224. phospholipid: diacylglycerol acyltransferase (16:0)
   1,2-Diacyl-sn-glycerol (1-(9Z)-octadecenoyl,2-(11Z)-octadecenoyl, 18:1(9Z)/18:1(11Z)) + 1-(11Z)-octadecenoyl,2-hexadecanoyl-sn-glycerol 3-phosphate → 1-octadec-11-enoyl-sn-glycerol 3-phosphate + Triacylglycerol (18:1(9Z)/18:1(11Z)/16:0)  (cytoplasm)
   Genes: maker_Scaffold_112-augustus-gene-0.87

225. phospholipid: diacylglycerol acyltransferase (18:1(11Z))
   1,2-Diacyl-sn-glycerol (1-hexadecanoyl,2-(11Z)-octadecenoyl, 16:0/18:1(11Z)) + 1-(9Z)-octadecenoyl,2-(11Z)-octadecenoyl-sn-glycerol 3-phosphate → 1-octadec-9-enoyl-sn-glycerol 3-phosphate + Triacylglycerol (16:0/18:1(11Z)/18:1(11Z))  (cytoplasm)
   Genes: maker_Scaffold_112-augustus-gene-0.87

226. diacylglycerol kinase (18:1(9Z)/18:1(11Z))
   1,2-Diacyl-sn-glycerol (1-(9Z)-octadecenoyl,2-(11Z)-octadecenoyl, 18:1(9Z)/18:1(11Z)) + ATP → ADP + H+ + 1-(9Z)-octadecenoyl,2-(11Z)-octadecenoyl-sn-glycerol 3-phosphate  (cytoplasm)
   Genes: (maker_Scaffold_1614-snap-gene-0.26) or (maker_Scaffold_1527-augustus-gene-0.24)

227. phospholipid: diacylglycerol acyltransferase (18:1(11Z))
   1,2-Diacyl-sn-glycerol (1-(9Z)-octadecenoyl,2-(11Z)-octadecenoyl, 18:1(9Z)/18:1(11Z)) + 1-(9Z)-octadecenoyl,2-(11Z)-octadecenoyl-sn-glycerol 3-phosphate → 1-octadec-9-enoyl-sn-glycerol 3-phosphate + Triacylglycerol (18:1(9Z)/18:1(11Z)/18:1(11Z))  (cytoplasm)
   Genes: maker_Scaffold_112-augustus-gene-0.87

228. phospholipid: diacylglycerol acyltransferase (16:0)
   1,2-Diacyl-sn-glycerol (1-(9Z)-octadecenoyl,2-(11Z)-octadecenoyl, 18:1(9Z)/18:1(11Z)) + 1-(9Z)-octadecenoyl,2-hexadecanoyl-sn-glycerol 3-phosphate → 1-octadec-9-enoyl-sn-glycerol 3-phosphate + Triacylglycerol (18:1(9Z)/18:1(11Z)/16:0)  (cytoplasm)
   Genes: maker_Scaffold_112-augustus-gene-0.87

229. glycerol-3-phosphate acyltransferase ((9Z)-C18:1)
   Glycerol 3-phosphate + cis-octadec-9-enoyl-[acyl-carrier protein] ((9Z)-n-C18:1) → 1-octadec-9-enoyl-sn-glycerol 3-phosphate + acyl carrier protein  (chloroplast)
   Genes: maker_Scaffold_1801-augustus-gene-0.22

230. 1-octadec-9-enoyl-sn-glycerol 3-phosphateO-acyltransferase (n-C16:0) (ACP substrate)
   1-octadec-9-enoyl-sn-glycerol 3-phosphate + Palmitoyl-ACP (n-C16:0ACP) → acyl carrier protein + 1-(9Z)-octadecenoyl,2-hexadecanoyl-sn-glycerol 3-phosphate  (chloroplast)
   Genes: maker_Scaffold_1801-augustus-gene-0.22 and maker_Scaffold_3256-snap-gene-0.9

231. phosphatidate phosphatase (18:1(9Z)/16:0)
   H2O + 1-(9Z)-octadecenoyl,2-hexadecanoyl-sn-glycerol 3-phosphate → 1,2-Diacyl-sn-glycerol (1-(9Z)-octadecenoyl,2-hexadecanoyl, 18:1(9Z)/16:0) + Phosphate  (chloroplast)
   Genes: (maker_Scaffold_1521-augustus-gene-0.24) or (maker_Scaffold_1571-augustus-gene-0.57)

232. diacylglycerol kinase (18:1(9Z)/16:0)
   1,2-Diacyl-sn-glycerol (1-(9Z)-octadecenoyl,2-hexadecanoyl, 18:1(9Z)/16:0) + ATP → ADP + H+ + 1-(9Z)-octadecenoyl,2-hexadecanoyl-sn-glycerol 3-phosphate  (chloroplast)
   Genes: (maker_Scaffold_1614-snap-gene-0.26) or (maker_Scaffold_1527-augustus-gene-0.24)

233. monogalactosyldiacylglycerol synthase (18:1(9Z)/16:0)
   1,2-Diacyl-sn-glycerol (1-(9Z)-octadecenoyl,2-hexadecanoyl, 18:1(9Z)/16:0) + UDP-galactose → H+ + Monogalactosyldiacylglycerol (1-(9Z)-octadecenoyl,2-hexadecanoyl, 18:1(9Z)/16:0) + UDP  (chloroplast)
   Genes: GL433847.1.100

234. digalactosyldiacylglycerol synthase (18:1(9Z)/16:0)
   Monogalactosyldiacylglycerol (1-(9Z)-octadecenoyl,2-hexadecanoyl, 18:1(9Z)/16:0) + UDP-galactose → Digalactosyldiacylglycerol (1-(9Z)-octadecenoyl,2-hexadecanoyl, 18:1(9Z)/16:0) + H+ + UDP  (chloroplast)
   Genes: augustus_masked_Scaffold_852-abinit-gene-0.3

235. digalatcosyldiacylglycerol palmitate delta7-desaturase (18:1(9Z)/16:1(7Z))
   Digalactosyldiacylglycerol (1-(9Z)-octadecenoyl,2-hexadecanoyl, 18:1(9Z)/16:0) + 2 Reduced ferredoxin + 2 H+ + O2 → Digalactosyldiacylglycerol (1-(9Z)-octadecenoyl,2-(7Z)-hexadecenoyl, 18:1(9Z)/16:1(7Z)) + 2 Oxidized ferredoxin + 2 H2O  (chloroplast)
   Genes: (maker_Scaffold_875-augustus-gene-0.215 and maker_Scaffold_1065-augustus-gene-0.34) or (maker_Scaffold_875-augustus-gene-0.215 and augustus_masked_Scaffold_10-abinit-gene-0.1) or (maker_Scaffold_875-augustus-gene-0.215 and augustus_masked_Scaffold_116-abinit-gene-0.3) or (maker_Scaffold_875-augustus-gene-0.215 and augustus_masked_Scaffold_724-abinit-gene-0.14)

236. digalactosyl-diacylglycerol galactohydrolase (18:1(9Z)/16:1(7Z))
   Digalactosyldiacylglycerol (1-(9Z)-octadecenoyl,2-(7Z)-hexadecenoyl, 18:1(9Z)/16:1(7Z)) + H2O → D-Galactose + Monogalactosyldiacylglycerol (1-(9Z)-octadecenoyl,2-(7Z)-hexadecenoyl, 18:1(9Z)/16:1(7Z))  (chloroplast)
   Genes: (augustus_masked_Scaffold_151-abinit-gene-0.1) or (maker_Scaffold_78-snap-gene-0.313)

237. omega-6 desaturase (18:1(9Z)/16:2(7Z,10Z)) (MGDG)
   2 Reduced ferredoxin + 2 H+ + Monogalactosyldiacylglycerol (1-(9Z)-octadecenoyl,2-(7Z)-hexadecenoyl, 18:1(9Z)/16:1(7Z)) + O2 → 2 Oxidized ferredoxin + 2 H2O + Monogalactosyldiacylglycerol (1-(9Z)-octadecenoyl,2-(7Z,10Z)-hexadecadienoyl, 18:1(9Z)/16:2(7Z,10Z))  (chloroplast)
   Genes: maker_Scaffold_1346-augustus-gene-0.80

238. omega-3 desaturase (18:1(9Z)/16:3(7Z,10Z,13Z)) (MGDG)
   2 Reduced ferredoxin + 2 H+ + Monogalactosyldiacylglycerol (1-(9Z)-octadecenoyl,2-(7Z,10Z)-hexadecadienoyl, 18:1(9Z)/16:2(7Z,10Z)) + O2 → 2 Oxidized ferredoxin + 2 H2O + Monogalactosyldiacylglycerol (1-(9Z)-octadecenoyl,2-(7Z,10Z,13Z)-hexadecatrienoyl, 18:1(9Z)/16:3(7Z,10Z,13Z))  (chloroplast)
   Genes: maker_Scaffold_1346-augustus-gene-0.80

239. monogalatcosyldiacylglycerol 16-carbon delta4-desaturase (18:1(9Z)/16:4(4Z,7Z,10Z,13Z))
   2 Reduced ferredoxin + 2 H+ + Monogalactosyldiacylglycerol (1-(9Z)-octadecenoyl,2-(7Z,10Z,13Z)-hexadecatrienoyl, 18:1(9Z)/16:3(7Z,10Z,13Z)) + O2 → 2 Oxidized ferredoxin + 2 H2O + Monogalactosyldiacylglycerol (1-(9Z)-octadecenoyl,2-(4Z,7Z,10Z,13Z)-hexadecatetraenoyl, 18:1(9Z)/16:4(4Z,7Z,10Z,13Z))  (chloroplast)
   Genes: (maker_Scaffold_1065-augustus-gene-0.34) or (augustus_masked_Scaffold_724-abinit-gene-0.14) or (augustus_masked_Scaffold_10-abinit-gene-0.1) or (augustus_masked_Scaffold_116-abinit-gene-0.3)

240. omega-6 desaturase (18:2(9Z,12Z)/16:4(4Z,7Z,10Z,13Z))
   2 Reduced ferredoxin + 2 H+ + Monogalactosyldiacylglycerol (1-(9Z)-octadecenoyl,2-(4Z,7Z,10Z,13Z)-hexadecatetraenoyl, 18:1(9Z)/16:4(4Z,7Z,10Z,13Z)) + O2 → 2 Oxidized ferredoxin + 2 H2O + Monogalactosyldiacylglycerol (1-(9Z,12Z)-octadecadienoyl,2-(4Z,7Z,10Z,13Z)-hexadecatetraenoyl, 18:2(9Z,12Z)/16:4(4Z,7Z,10Z,13Z))  (chloroplast)
   Genes: maker_Scaffold_1346-augustus-gene-0.80

241. omega-3 desaturase (18:3(9Z,12Z,15Z)/16:4(4Z,7Z,10Z,13Z)) (MGDG)
   2 Reduced ferredoxin + 2 H+ + Monogalactosyldiacylglycerol (1-(9Z,12Z)-octadecadienoyl,2-(4Z,7Z,10Z,13Z)-hexadecatetraenoyl, 18:2(9Z,12Z)/16:4(4Z,7Z,10Z,13Z)) + O2 → 2 Oxidized ferredoxin + 2 H2O + Monogalactosyldiacylglycerol (1-(9Z,12Z,15Z)-octadecatrienoyl,2-(4Z,7Z,10Z,13Z)-hexadecatetraenoyl, 18:3(9Z,12Z,15Z)/16:4(4Z,7Z,10Z,13Z))  (chloroplast)
   Genes: maker_Scaffold_1346-augustus-gene-0.80

242. omega-6 desaturase (18:2(9Z,12Z)/16:3(7Z,10Z,13Z)) (MGDG)
   2 Reduced ferredoxin + 2 H+ + Monogalactosyldiacylglycerol (1-(9Z)-octadecenoyl,2-(7Z,10Z,13Z)-hexadecatrienoyl, 18:1(9Z)/16:3(7Z,10Z,13Z)) + O2 → 2 Oxidized ferredoxin + 2 H2O + Monogalactosyldiacylglycerol (1-(9Z,12Z)-octadecadienoyl,2-(7Z,10Z,13Z)-hexadecatrienoyl, 18:2(9Z,12Z)/16:3(7Z,10Z,13Z))  (chloroplast)
   Genes: maker_Scaffold_1346-augustus-gene-0.80

243. monogalatcosyldiacylglycerol 16-carbon delta4-desaturase (18:2(9Z,12Z)/16:4(4Z,7Z,10Z,13Z))
   2 Reduced ferredoxin + 2 H+ + Monogalactosyldiacylglycerol (1-(9Z,12Z)-octadecadienoyl,2-(7Z,10Z,13Z)-hexadecatrienoyl, 18:2(9Z,12Z)/16:3(7Z,10Z,13Z)) + O2 → 2 Oxidized ferredoxin + 2 H2O + Monogalactosyldiacylglycerol (1-(9Z,12Z)-octadecadienoyl,2-(4Z,7Z,10Z,13Z)-hexadecatetraenoyl, 18:2(9Z,12Z)/16:4(4Z,7Z,10Z,13Z))  (chloroplast)
   Genes: (maker_Scaffold_1065-augustus-gene-0.34) or (augustus_masked_Scaffold_724-abinit-gene-0.14) or (augustus_masked_Scaffold_10-abinit-gene-0.1) or (augustus_masked_Scaffold_116-abinit-gene-0.3)

244. omega-3 desaturase (18:3(9Z,12Z,15Z)/16:3(7Z,10Z,13Z)) (MGDG)
   2 Reduced ferredoxin + 2 H+ + Monogalactosyldiacylglycerol (1-(9Z,12Z)-octadecadienoyl,2-(7Z,10Z,13Z)-hexadecatrienoyl, 18:2(9Z,12Z)/16:3(7Z,10Z,13Z)) + O2 → 2 Oxidized ferredoxin + 2 H2O + Monogalactosyldiacylglycerol (1-(9Z,12Z,15Z)-octadecatrienoyl,2-(7Z,10Z,13Z)-hexadecatrienoyl, 18:3(9Z,12Z,15Z)/16:3(7Z,10Z,13Z))  (chloroplast)
   Genes: maker_Scaffold_1346-augustus-gene-0.80

245. omega-3 desaturase (18:3(9Z,12Z,15Z)/16:4(4Z,7Z,10Z,13Z)) (MGDG)
   2 Reduced ferredoxin + 2 H+ + Monogalactosyldiacylglycerol (1-(9Z,12Z,15Z)-octadecatrienoyl,2-(7Z,10Z,13Z)-hexadecatrienoyl, 18:3(9Z,12Z,15Z)/16:3(7Z,10Z,13Z)) + O2 → 2 Oxidized ferredoxin + 2 H2O + Monogalactosyldiacylglycerol (1-(9Z,12Z,15Z)-octadecatrienoyl,2-(4Z,7Z,10Z,13Z)-hexadecatetraenoyl, 18:3(9Z,12Z,15Z)/16:4(4Z,7Z,10Z,13Z))  (chloroplast)
   Genes: maker_Scaffold_1346-augustus-gene-0.80

246. omega-6 desaturase (18:2(9Z,12Z)/16:2(7Z,10Z)) (MGDG)
   2 Reduced ferredoxin + 2 H+ + Monogalactosyldiacylglycerol (1-(9Z)-octadecenoyl,2-(7Z,10Z)-hexadecadienoyl, 18:1(9Z)/16:2(7Z,10Z)) + O2 → 2 Oxidized ferredoxin + 2 H2O + Monogalactosyldiacylglycerol (1-(9Z,12Z)-octadecadienoyl,2-(7Z,10Z)-hexadecadienoyl, 18:2(9Z,12Z)/16:2(7Z,10Z))  (chloroplast)
   Genes: maker_Scaffold_1346-augustus-gene-0.80

247. monogalatcosyldiacylglycerol 16-carbon delta4-desaturase (18:2(9Z,12Z)/16:3(4Z,7Z,10Z))
   2 Reduced ferredoxin + 2 H+ + Monogalactosyldiacylglycerol (1-(9Z,12Z)-octadecadienoyl,2-(7Z,10Z)-hexadecadienoyl, 18:2(9Z,12Z)/16:2(7Z,10Z)) + O2 → 2 Oxidized ferredoxin + 2 H2O + Monogalactosyldiacylglycerol (1-(9Z,12Z)-octadecadienoyl,2-(4Z,7Z,10Z)-hexadecatrienoyl, 18:2(9Z,12Z)/16:3(4Z,7Z,10Z))  (chloroplast)
   Genes: (maker_Scaffold_1065-augustus-gene-0.34) or (augustus_masked_Scaffold_724-abinit-gene-0.14) or (augustus_masked_Scaffold_10-abinit-gene-0.1) or (augustus_masked_Scaffold_116-abinit-gene-0.3)

248. omega-3 desaturase (18:2(9Z,12Z)/16:4(4Z,7Z,10Z,13Z))
   2 Reduced ferredoxin + 2 H+ + Monogalactosyldiacylglycerol (1-(9Z,12Z)-octadecadienoyl,2-(4Z,7Z,10Z)-hexadecatrienoyl, 18:2(9Z,12Z)/16:3(4Z,7Z,10Z)) + O2 → 2 Oxidized ferredoxin + 2 H2O + Monogalactosyldiacylglycerol (1-(9Z,12Z)-octadecadienoyl,2-(4Z,7Z,10Z,13Z)-hexadecatetraenoyl, 18:2(9Z,12Z)/16:4(4Z,7Z,10Z,13Z))  (chloroplast)
   Genes: maker_Scaffold_1346-augustus-gene-0.80

249. omega-3 desaturase (18:3(9Z,12Z,15Z)/16:3(4Z,7Z,10Z)) (MGDG)
   2 Reduced ferredoxin + 2 H+ + Monogalactosyldiacylglycerol (1-(9Z,12Z)-octadecadienoyl,2-(4Z,7Z,10Z)-hexadecatrienoyl, 18:2(9Z,12Z)/16:3(4Z,7Z,10Z)) + O2 → 2 Oxidized ferredoxin + 2 H2O + Monogalactosyldiacylglycerol (1-(9Z,12Z,15Z)-octadecatrienoyl,2-(4Z,7Z,10Z)-hexadecatrienoyl, 18:3(9Z,12Z,15Z)/16:3(4Z,7Z,10Z))  (chloroplast)
   Genes: maker_Scaffold_1346-augustus-gene-0.80

250. monogalatcosyldiacylglycerol 16-carbon delta4-desaturase (18:3(9Z,12Z,15Z)/16:4(4Z,7Z,10Z,13Z))
   2 Reduced ferredoxin + 2 H+ + Monogalactosyldiacylglycerol (1-(9Z,12Z,15Z)-octadecatrienoyl,2-(4Z,7Z,10Z)-hexadecatrienoyl, 18:3(9Z,12Z,15Z)/16:3(4Z,7Z,10Z)) + O2 → 2 Oxidized ferredoxin + 2 H2O + Monogalactosyldiacylglycerol (1-(9Z,12Z,15Z)-octadecatrienoyl,2-(4Z,7Z,10Z,13Z)-hexadecatetraenoyl, 18:3(9Z,12Z,15Z)/16:4(4Z,7Z,10Z,13Z))  (chloroplast)
   Genes: (maker_Scaffold_1065-augustus-gene-0.34) or (augustus_masked_Scaffold_724-abinit-gene-0.14) or (augustus_masked_Scaffold_10-abinit-gene-0.1) or (augustus_masked_Scaffold_116-abinit-gene-0.3)

251. omega-3 desaturase (18:2(9Z,12Z)/16:3(7Z,10Z,13Z)) (MGDG)
   2 Reduced ferredoxin + 2 H+ + Monogalactosyldiacylglycerol (1-(9Z,12Z)-octadecadienoyl,2-(7Z,10Z)-hexadecadienoyl, 18:2(9Z,12Z)/16:2(7Z,10Z)) + O2 → 2 Oxidized ferredoxin + 2 H2O + Monogalactosyldiacylglycerol (1-(9Z,12Z)-octadecadienoyl,2-(7Z,10Z,13Z)-hexadecatrienoyl, 18:2(9Z,12Z)/16:3(7Z,10Z,13Z))  (chloroplast)
   Genes: maker_Scaffold_1346-augustus-gene-0.80

252. omega-3 desaturase (18:3(9Z,12Z,15Z)/16:2(7Z,10Z)) (MGDG)
   2 Reduced ferredoxin + 2 H+ + Monogalactosyldiacylglycerol (1-(9Z,12Z)-octadecadienoyl,2-(7Z,10Z)-hexadecadienoyl, 18:2(9Z,12Z)/16:2(7Z,10Z)) + O2 → 2 Oxidized ferredoxin + 2 H2O + Monogalactosyldiacylglycerol (1-(9Z,12Z,15Z)-octadecatrienoyl,2-(7Z,10Z)-hexadecadienoyl, 18:3(9Z,12Z,15Z)/16:2(7Z,10Z))  (chloroplast)
   Genes: maker_Scaffold_1346-augustus-gene-0.80

253. monogalatcosyldiacylglycerol 16-carbon delta4-desaturase (18:3(9Z,12Z,15Z)/16:3(4Z,7Z,10Z))
   2 Reduced ferredoxin + 2 H+ + Monogalactosyldiacylglycerol (1-(9Z,12Z,15Z)-octadecatrienoyl,2-(7Z,10Z)-hexadecadienoyl, 18:3(9Z,12Z,15Z)/16:2(7Z,10Z)) + O2 → 2 Oxidized ferredoxin + 2 H2O + Monogalactosyldiacylglycerol (1-(9Z,12Z,15Z)-octadecatrienoyl,2-(4Z,7Z,10Z)-hexadecatrienoyl, 18:3(9Z,12Z,15Z)/16:3(4Z,7Z,10Z))  (chloroplast)
   Genes: (maker_Scaffold_1065-augustus-gene-0.34) or (augustus_masked_Scaffold_724-abinit-gene-0.14) or (augustus_masked_Scaffold_10-abinit-gene-0.1) or (augustus_masked_Scaffold_116-abinit-gene-0.3)

254. omega-3 desaturase (18:3(9Z,12Z,15Z)/16:3(7Z,10Z,13Z)) (MGDG)
   2 Reduced ferredoxin + 2 H+ + Monogalactosyldiacylglycerol (1-(9Z,12Z,15Z)-octadecatrienoyl,2-(7Z,10Z)-hexadecadienoyl, 18:3(9Z,12Z,15Z)/16:2(7Z,10Z)) + O2 → 2 Oxidized ferredoxin + 2 H2O + Monogalactosyldiacylglycerol (1-(9Z,12Z,15Z)-octadecatrienoyl,2-(7Z,10Z,13Z)-hexadecatrienoyl, 18:3(9Z,12Z,15Z)/16:3(7Z,10Z,13Z))  (chloroplast)
   Genes: maker_Scaffold_1346-augustus-gene-0.80

255. omega-6 desaturase (18:2(9Z,12Z)/16:1(7Z)) (MGDG)
   2 Reduced ferredoxin + 2 H+ + Monogalactosyldiacylglycerol (1-(9Z)-octadecenoyl,2-(7Z)-hexadecenoyl, 18:1(9Z)/16:1(7Z)) + O2 → 2 Oxidized ferredoxin + 2 H2O + Monogalactosyldiacylglycerol (1-(9Z,12Z)-octadecadienoyl,2-(7Z)-hexadecenoyl, 18:2(9Z,12Z)/16:1(7Z))  (chloroplast)
   Genes: maker_Scaffold_1346-augustus-gene-0.80

256. omega-6 desaturase (18:2(9Z,12Z)/16:2(7Z,10Z)) (MGDG)
   2 Reduced ferredoxin + 2 H+ + Monogalactosyldiacylglycerol (1-(9Z,12Z)-octadecadienoyl,2-(7Z)-hexadecenoyl, 18:2(9Z,12Z)/16:1(7Z)) + O2 → 2 Oxidized ferredoxin + 2 H2O + Monogalactosyldiacylglycerol (1-(9Z,12Z)-octadecadienoyl,2-(7Z,10Z)-hexadecadienoyl, 18:2(9Z,12Z)/16:2(7Z,10Z))  (chloroplast)
   Genes: maker_Scaffold_1346-augustus-gene-0.80

257. omega-6 desaturase (18:1(9Z)/16:2(7Z,10Z)) (DGDG)
   Digalactosyldiacylglycerol (1-(9Z)-octadecenoyl,2-(7Z)-hexadecenoyl, 18:1(9Z)/16:1(7Z)) + 2 Reduced ferredoxin + 2 H+ + O2 → Digalactosyldiacylglycerol (1-(9Z)-octadecenoyl,2-(7Z,10Z)-hexadecadienoyl, 18:1(9Z)/16:2(7Z,10Z)) + 2 Oxidized ferredoxin + 2 H2O  (chloroplast)
   Genes: maker_Scaffold_1346-augustus-gene-0.80

258. digalatcosyldiacylglycerol 16-carbon delta4-desaturase (18:1(9Z)/16:3(4Z,7Z,10Z))
   Digalactosyldiacylglycerol (1-(9Z)-octadecenoyl,2-(7Z,10Z)-hexadecadienoyl, 18:1(9Z)/16:2(7Z,10Z)) + 2 Reduced ferredoxin + 2 H+ + O2 → Digalactosyldiacylglycerol (1-(9Z)-octadecenoyl,2-(4Z,7Z,10Z)-hexadecatrienoyl, 18:1(9Z)/16:3(4Z,7Z,10Z)) + 2 Oxidized ferredoxin + 2 H2O  (chloroplast)
   Genes: (maker_Scaffold_1065-augustus-gene-0.34) or (augustus_masked_Scaffold_724-abinit-gene-0.14) or (augustus_masked_Scaffold_10-abinit-gene-0.1)

259. omega-6 desaturase (18:2(9Z,12Z)/16:3(4Z,7Z,10Z))
   Digalactosyldiacylglycerol (1-(9Z)-octadecenoyl,2-(4Z,7Z,10Z)-hexadecatrienoyl, 18:1(9Z)/16:3(4Z,7Z,10Z)) + 2 Reduced ferredoxin + 2 H+ + O2 → Digalactosyldiacylglycerol (1-(9Z,12Z)-octadecadienoyl,2-(4Z,7Z,10Z)-hexadecatrienoyl, 18:2(9Z,12Z)/16:3(4Z,7Z,10Z)) + 2 Oxidized ferredoxin + 2 H2O  (chloroplast)
   Genes: maker_Scaffold_1346-augustus-gene-0.80

260. digalactosyl-diacylglycerol galactohydrolase (18:2(9Z,12Z)/16:3(4Z,7Z,10Z))
   Digalactosyldiacylglycerol (1-(9Z,12Z)-octadecadienoyl,2-(4Z,7Z,10Z)-hexadecatrienoyl, 18:2(9Z,12Z)/16:3(4Z,7Z,10Z)) + H2O → D-Galactose + Monogalactosyldiacylglycerol (1-(9Z,12Z)-octadecadienoyl,2-(4Z,7Z,10Z)-hexadecatrienoyl, 18:2(9Z,12Z)/16:3(4Z,7Z,10Z))  (chloroplast)
   Genes: (augustus_masked_Scaffold_151-abinit-gene-0.1) or (maker_Scaffold_78-snap-gene-0.313)

261. omega-3 desaturase (18:3(9Z,12Z,15Z)/16:3(4Z,7Z,10Z)) (DGDG)
   Digalactosyldiacylglycerol (1-(9Z,12Z)-octadecadienoyl,2-(4Z,7Z,10Z)-hexadecatrienoyl, 18:2(9Z,12Z)/16:3(4Z,7Z,10Z)) + 2 Reduced ferredoxin + 2 H+ + O2 → Digalactosyldiacylglycerol (1-(9Z,12Z,15Z)-octadecatrienoyl,2-(4Z,7Z,10Z)-hexadecatrienoyl, 18:3(9Z,12Z,15Z)/16:3(4Z,7Z,10Z)) + 2 Oxidized ferredoxin + 2 H2O  (chloroplast)
   Genes: maker_Scaffold_1346-augustus-gene-0.80

262. digalatcosyldiacylglycerol 16-carbon delta4-desaturase (18:3(9Z,12Z,15Z)/16:4(4Z,7Z,10Z,13Z))
   Digalactosyldiacylglycerol (1-(9Z,12Z,15Z)-octadecatrienoyl,2-(4Z,7Z,10Z)-hexadecatrienoyl, 18:3(9Z,12Z,15Z)/16:3(4Z,7Z,10Z)) + 2 Reduced ferredoxin + 2 H+ + O2 → Digalactosyldiacylglycerol (1-(9Z,12Z,15Z)-octadecatrienoyl,2-(4Z,7Z,10Z,13Z)-hexadecatetraenoyl, 18:3(9Z,12Z,15Z)/16:4(4Z,7Z,10Z,13Z)) + 2 Oxidized ferredoxin + 2 H2O  (chloroplast)
   Genes: (maker_Scaffold_1065-augustus-gene-0.34) or (augustus_masked_Scaffold_724-abinit-gene-0.14) or (augustus_masked_Scaffold_10-abinit-gene-0.1)